One subsystem of Model Exported from COBRA Toolbox (emilpaulitz/PCM), a genome-scale metabolic model of an organism or community that the file does not name: 27 reactions and 4 genes.

1. monogalactosyldiacylglycerol synthase, EC 2.4.1.46
   UDP-alpha-D-galactose [chloroplast] + [GL0201] DG(16:0/16:0) [chloroplastMembrane] → Uridine diphosphate [chloroplast] + H+, proton [chloroplast] + [GL0501] MGDG(16:0/16:0) [chloroplastMembrane]
   Evidence: PMID 11553816

2. palmitoyl-(glycerolipid) 7-desaturase, EC 1.14.19.42
   O2, oxygen [chloroplast] + 2 H+, proton [chloroplast] + 2 Reduced ferredoxin [chloroplast] + [GL0501] MGDG(16:0/16:0) [chloroplastMembrane] → 2 H2O, water [chloroplast] + 2 Oxidized ferredoxin [chloroplast] + [GL0501] MGDG(16:0/16:1(7Z)) [chloroplastMembrane]
   Genes: ATCol_0_3G24410
   Evidence: PMID 15579662

3. palmitoyl-(glycerolipid) 7-desaturase, EC 1.14.19.42
   O2, oxygen [chloroplast] + 2 H+, proton [chloroplast] + 2 Reduced ferredoxin [chloroplast] + [GL0501] MGDG(16:0/16:1(7Z)) [chloroplastMembrane] → 2 H2O, water [chloroplast] + 2 Oxidized ferredoxin [chloroplast] + [GL0501] MGDG(16:1(7Z)/16:1(7Z)) [chloroplastMembrane]
   Genes: ATCol_0_3G24410
   Evidence: PMID 15579662

4. omega-6 fatty acid desaturase, chloroplastic, EC 1.14.19.23
   O2, oxygen [chloroplast] + 2 H+, proton [chloroplast] + 2 Reduced ferredoxin [chloroplast] + [GL0501] MGDG(16:1(7Z)/16:1(7Z)) [chloroplastMembrane] → 2 H2O, water [chloroplast] + 2 Oxidized ferredoxin [chloroplast] + [GL0501] MGDG(16:1(7Z)/16:2(7Z,10Z)) [chloroplastMembrane]
   Genes: ATCol_0_4G42120

5. omega-6 fatty acid desaturase, chloroplastic, EC 1.14.19.23
   O2, oxygen [chloroplast] + 2 H+, proton [chloroplast] + 2 Reduced ferredoxin [chloroplast] + [GL0501] MGDG(16:1(7Z)/16:2(7Z,10Z)) [chloroplastMembrane] → 2 H2O, water [chloroplast] + 2 Oxidized ferredoxin [chloroplast] + [GL0501] MGDG(16:2(7Z,10Z)/16:2(7Z,10Z)) [chloroplastMembrane]
   Genes: ATCol_0_4G42120

6. sn-2 acyl-lipid omega-3 desaturase, chloroplastic, EC 1.14.19.35
   O2, oxygen [chloroplast] + 2 H+, proton [chloroplast] + 2 Reduced ferredoxin [chloroplast] + [GL0501] MGDG(16:2(7Z,10Z)/16:2(7Z,10Z)) [chloroplastMembrane] → 2 H2O, water [chloroplast] + 2 Oxidized ferredoxin [chloroplast] + [GL0501] MGDG(16:2(7Z,10Z)/16:3(7Z,10Z,13Z)) [chloroplastMembrane]
   Genes: ATCol_0_3G19540 or ATCol_0_5G14150
   Evidence: PMID 15545277

7. digalactosyldiacylglycerol synthase, EC 2.4.1.241
   UDP-alpha-D-galactose [chloroplast] + [GL0501] MGDG(16:1(7Z)/16:1(7Z)) [chloroplastMembrane] → Uridine diphosphate [chloroplast] + H+, proton [chloroplast] + [GL0501] DGDG(16:1(7Z)/16:1(7Z)) [chloroplastMembrane]

8. palmitoyl-(glycerolipid) 7-desaturase, EC 1.14.19.42
   O2, oxygen [chloroplast] + 2 H+, proton [chloroplast] + 2 Reduced ferredoxin [chloroplast] + [GL0501] MGDG(18:1(9Z)/16:0), prokaryotic [chloroplastMembrane] → 2 H2O, water [chloroplast] + 2 Oxidized ferredoxin [chloroplast] + [GL0501] MGDG(18:1(9Z)/16:1(7Z)), prokaryotic [chloroplastMembrane]
   Genes: ATCol_0_3G24410
   Evidence: PMID 15579662

9. omega-6 fatty acid desaturase, chloroplastic, EC 1.14.19.23
   O2, oxygen [chloroplast] + 2 H+, proton [chloroplast] + 2 Reduced ferredoxin [chloroplast] + [GL0501] MGDG(18:1(9Z)/16:1(7Z)), prokaryotic [chloroplastMembrane] → 2 H2O, water [chloroplast] + 2 Oxidized ferredoxin [chloroplast] + [GL0501] MGDG(18:2(9Z,12Z)/16:1(7Z)), prokaryotic [chloroplastMembrane]
   Genes: ATCol_0_4G42120

10. omega-6 fatty acid desaturase, chloroplastic, EC 1.14.19.23
   O2, oxygen [chloroplast] + 2 H+, proton [chloroplast] + 2 Reduced ferredoxin [chloroplast] + [GL0501] MGDG(18:2(9Z,12Z)/16:1(7Z)), prokaryotic [chloroplastMembrane] → 2 H2O, water [chloroplast] + 2 Oxidized ferredoxin [chloroplast] + [GL0501] MGDG(18:2(9Z,12Z)/16:2(7Z,10Z)), prokaryotic [chloroplastMembrane]
   Genes: ATCol_0_4G42120

11. sn-2 acyl-lipid omega-3 desaturase, chloroplastic, EC 1.14.19.35
   O2, oxygen [chloroplast] + 2 H+, proton [chloroplast] + 2 Reduced ferredoxin [chloroplast] + [GL0501] MGDG(18:2(9Z,12Z)/16:2(7Z,10Z)), prokaryotic [chloroplastMembrane] → 2 H2O, water [chloroplast] + 2 Oxidized ferredoxin [chloroplast] + [GL0501] MGDG(18:2(9Z,12Z)/16:3(7Z,10Z,13Z)), prokaryotic [chloroplastMembrane]
   Genes: ATCol_0_3G19540 or ATCol_0_5G14150
   Evidence: PMID 15545277

12. sn-2 acyl-lipid omega-3 desaturase, chloroplastic, EC 1.14.19.35
   O2, oxygen [chloroplast] + 2 H+, proton [chloroplast] + 2 Reduced ferredoxin [chloroplast] + [GL0501] MGDG(18:2(9Z,12Z)/16:3(7Z,10Z,13Z)), prokaryotic [chloroplastMembrane] → 2 H2O, water [chloroplast] + 2 Oxidized ferredoxin [chloroplast] + [GL0501] MGDG(18:3(9Z,12Z,15Z)/16:3(7Z,10Z,13Z)), prokaryotic [chloroplastMembrane]
   Genes: ATCol_0_3G19540 or ATCol_0_5G14150
   Evidence: PMID 15545277

13. sn-2 acyl-lipid omega-3 desaturase, chloroplastic, EC 1.14.19.35
   O2, oxygen [chloroplast] + 2 H+, proton [chloroplast] + 2 Reduced ferredoxin [chloroplast] + [GL0501] MGDG(18:2(9Z,12Z)/16:2(7Z,10Z)), prokaryotic [chloroplastMembrane] → 2 H2O, water [chloroplast] + 2 Oxidized ferredoxin [chloroplast] + [GL0501] MGDG(18:3(9Z,12Z,15Z)/16:2(7Z,10Z)), prokaryotic [chloroplastMembrane]
   Genes: ATCol_0_3G19540 or ATCol_0_5G14150
   Evidence: PMID 15545277

14. sn-2 acyl-lipid omega-3 desaturase, chloroplastic, EC 1.14.19.35
   O2, oxygen [chloroplast] + 2 H+, proton [chloroplast] + 2 Reduced ferredoxin [chloroplast] + [GL0501] MGDG(18:3(9Z,12Z,15Z)/16:2(7Z,10Z)), prokaryotic [chloroplastMembrane] → 2 H2O, water [chloroplast] + 2 Oxidized ferredoxin [chloroplast] + [GL0501] MGDG(18:3(9Z,12Z,15Z)/16:3(7Z,10Z,13Z)), prokaryotic [chloroplastMembrane]
   Genes: ATCol_0_3G19540 or ATCol_0_5G14150
   Evidence: PMID 15545277

15. omega-6 fatty acid desaturase, chloroplastic, EC 1.14.19.23
   O2, oxygen [chloroplast] + 2 H+, proton [chloroplast] + 2 Reduced ferredoxin [chloroplast] + [GL0501] MGDG(18:1(9Z)/16:1(7Z)), prokaryotic [chloroplastMembrane] → 2 H2O, water [chloroplast] + 2 Oxidized ferredoxin [chloroplast] + [GL0501] MGDG(18:1(9Z)/16:2(7Z,10Z)), prokaryotic [chloroplastMembrane]
   Genes: ATCol_0_4G42120

16. omega-6 fatty acid desaturase, chloroplastic, EC 1.14.19.23
   O2, oxygen [chloroplast] + 2 H+, proton [chloroplast] + 2 Reduced ferredoxin [chloroplast] + [GL0501] MGDG(18:1(9Z)/16:2(7Z,10Z)), prokaryotic [chloroplastMembrane] → 2 H2O, water [chloroplast] + 2 Oxidized ferredoxin [chloroplast] + [GL0501] MGDG(18:2(9Z,12Z)/16:2(7Z,10Z)), prokaryotic [chloroplastMembrane]
   Genes: ATCol_0_4G42120

17. omega-6 fatty acid desaturase, chloroplastic, EC 1.14.19.23
   O2, oxygen [chloroplast] + 2 H+, proton [chloroplast] + 2 Reduced ferredoxin [chloroplast] + [GL0501] MGDG(16:0/16:1(7Z)) [chloroplastMembrane] → 2 H2O, water [chloroplast] + 2 Oxidized ferredoxin [chloroplast] + [GL0501] MGDG(16:0/16:2(7Z,10Z)) [chloroplastMembrane]
   Genes: ATCol_0_4G42120

18. sn-2 acyl-lipid omega-3 desaturase, chloroplastic, EC 1.14.19.35
   O2, oxygen [chloroplast] + 2 H+, proton [chloroplast] + 2 Reduced ferredoxin [chloroplast] + [GL0501] MGDG(16:0/16:2(7Z,10Z)) [chloroplastMembrane] → 2 H2O, water [chloroplast] + 2 Oxidized ferredoxin [chloroplast] + [GL0501] MGDG(16:0/16:3(7Z,10Z,13Z)) [chloroplastMembrane]
   Genes: ATCol_0_3G19540 or ATCol_0_5G14150
   Evidence: PMID 15545277

19. omega-6 fatty acid desaturase, chloroplastic, EC 1.14.19.23
   O2, oxygen [chloroplast] + 2 H+, proton [chloroplast] + 2 Reduced ferredoxin [chloroplast] + [GL0501] DGDG(18:1(9Z)/16:0), prokaryotic [chloroplastMembrane] → 2 H2O, water [chloroplast] + 2 Oxidized ferredoxin [chloroplast] + [GL0501] DGDG(18:2(9Z,12Z)/16:0), prokaryotic [chloroplastMembrane]
   Genes: ATCol_0_4G42120

20. sn-2 acyl-lipid omega-3 desaturase, chloroplastic, EC 1.14.19.35
   O2, oxygen [chloroplast] + 2 H+, proton [chloroplast] + 2 Reduced ferredoxin [chloroplast] + [GL0501] DGDG(18:2(9Z,12Z)/16:0), prokaryotic [chloroplastMembrane] → 2 H2O, water [chloroplast] + 2 Oxidized ferredoxin [chloroplast] + [GL0501] DGDG(18:3(9Z,12Z,15Z)/16:0), prokaryotic [chloroplastMembrane]
   Genes: ATCol_0_3G19540 or ATCol_0_5G14150
   Evidence: PMID 15545277

21. omega-6 fatty acid desaturase, chloroplastic, EC 1.14.19.23
   O2, oxygen [chloroplast] + 2 H+, proton [chloroplast] + 2 Reduced ferredoxin [chloroplast] + [GL0501] DGDG(18:1(9Z)/16:2(7Z,10Z)), prokaryotic [chloroplastMembrane] → 2 H2O, water [chloroplast] + 2 Oxidized ferredoxin [chloroplast] + [GL0501] DGDG(18:2(9Z,12Z)/16:2(7Z,10Z)), prokaryotic [chloroplastMembrane]
   Genes: ATCol_0_4G42120

22. sn-2 acyl-lipid omega-3 desaturase, chloroplastic, EC 1.14.19.35
   O2, oxygen [chloroplast] + 2 H+, proton [chloroplast] + 2 Reduced ferredoxin [chloroplast] + [GL0501] DGDG(18:2(9Z,12Z)/16:2(7Z,10Z)), prokaryotic [chloroplastMembrane] → 2 H2O, water [chloroplast] + 2 Oxidized ferredoxin [chloroplast] + [GL0501] DGDG(18:3(9Z,12Z,15Z)/16:2(7Z,10Z)), prokaryotic [chloroplastMembrane]
   Genes: ATCol_0_3G19540 or ATCol_0_5G14150
   Evidence: PMID 15545277

23. omega-6 fatty acid desaturase, chloroplastic, EC 1.14.19.23
   O2, oxygen [chloroplast] + 2 H+, proton [chloroplast] + 2 Reduced ferredoxin [chloroplast] + [GL0501] DGDG(16:1(7Z)/16:1(7Z)) [chloroplastMembrane] → 2 H2O, water [chloroplast] + 2 Oxidized ferredoxin [chloroplast] + [GL0501] DGDG(16:1(7Z)_16:2(7Z,10Z)) [chloroplastMembrane]
   Genes: ATCol_0_4G42120

24. omega-6 fatty acid desaturase, chloroplastic, EC 1.14.19.23
   O2, oxygen [chloroplast] + 2 H+, proton [chloroplast] + 2 Reduced ferredoxin [chloroplast] + [GL0501] DGDG(16:1(7Z)_16:2(7Z,10Z)) [chloroplastMembrane] → 2 H2O, water [chloroplast] + 2 Oxidized ferredoxin [chloroplast] + [GL0501] DGDG(16:2(7Z,10Z)/16:2(7Z,10Z)) [chloroplastMembrane]
   Genes: ATCol_0_4G42120

25. sn-2 acyl-lipid omega-3 desaturase, chloroplastic, EC 1.14.19.35
   O2, oxygen [chloroplast] + 2 H+, proton [chloroplast] + 2 Reduced ferredoxin [chloroplast] + [GL0501] DGDG(16:2(7Z,10Z)/16:2(7Z,10Z)) [chloroplastMembrane] → 2 H2O, water [chloroplast] + 2 Oxidized ferredoxin [chloroplast] + [GL0501] DGDG(16:2(7Z,10Z)/16:3(7Z,10Z,13Z)) [chloroplastMembrane]
   Genes: ATCol_0_3G19540 or ATCol_0_5G14150
   Evidence: PMID 15545277

26. sn-2 acyl-lipid omega-3 desaturase, chloroplastic, EC 1.14.19.35
   O2, oxygen [chloroplast] + 2 H+, proton [chloroplast] + 2 Reduced ferredoxin [chloroplast] + [GL0501] DGDG(18:2(9Z,12Z)/16:3(7Z,10Z,13Z)), prokaryotic [chloroplastMembrane] → 2 H2O, water [chloroplast] + 2 Oxidized ferredoxin [chloroplast] + [GL0501] DGDG(18:3(9Z,12Z,15Z)/16:3(7Z,10Z,13Z)), prokaryotic [chloroplastMembrane]
   Genes: ATCol_0_3G19540 or ATCol_0_5G14150
   Evidence: PMID 15545277

27. monogalactosyldiacylglycerol synthase, EC 2.4.1.46
   UDP-alpha-D-galactose [chloroplast] + [GL0201] DG(18:1(9Z)/16:0), prokaryotic [chloroplastMembrane] → Uridine diphosphate [chloroplast] + H+, proton [chloroplast] + [GL0501] MGDG(18:1(9Z)/16:0), prokaryotic [chloroplastMembrane]
   Evidence: PMID 11553816

Subsystem: galactolipid synthesis, prokaryotic pathway